Anaplerotic Reactions in an organism or community that the file does not name
Subsystem of CS_bin_15_pep (JianfengLiu1/Biohydrogen_GEMs_iMeta), a genome-scale metabolic model of an organism or community that the file does not name. It holds 4 reactions and 3 genes.
The model file names no subsystems; reactions are grouped by the subsystem or pathway that their identifiers have in BiGG, VMH, KEGG or MetaCyc, so a group may be only a fragment of its pathway.

1. Malic enzyme (NADP), EC 1.1.1.40
   L-Malate + NADP+ -> CO2 + NADPH + Pyruvate  (cytosol)
   Genes: CS_bin_15_GM001995

2. Inorganic diphosphatase, EC 3.6.1.1
   H2O + Diphosphate -> H+ + 2 Phosphate  (cytosol)
   Genes: CS_bin_15_GM001473

3. Inorganic triphosphatase, EC 3.6.1.25
   H2O + Inorganic triphosphate -> H+ + Phosphate + Diphosphate  (cytosol)
   Genes: CS_bin_15_GM001473

4. Phosphoenolpyruvate carboxykinase, EC 4.1.1.49
   ATP + Oxaloacetate -> ADP + CO2 + Phosphoenolpyruvate  (cytosol)
   Genes: CS_bin_15_GM001287

Genes: CS_bin_15_GM001995, CS_bin_15_GM001473, CS_bin_15_GM001287